Fatty acid biosynthesis in Homo sapiens
Subsystem of blankName (saracardoso/Metabolic_Models), a genome-scale metabolic model of Homo sapiens. It holds 62 reactions and 22 genes.

1. MAR00709, EC 3.1.2.2, 3.1.2.22
   H2O + palmitoyl-CoA => CoA + H+ + palmitate  (peroxisome)
   Genes: ACOT7 or ACOT2 or PPT1 or BAAT or ACOT4 or ACOT1 or ACOT6 or PPT2 or EGFL8
   Evidence: PMID 10092594, 6151837
   KEGG R01274; MetaNetX MNXR99131 Closed in the default model.

2. MAR02172, EC 3.1.2.14, 3.1.2.21
   dodecanoyl-[ACP] + H2O => [ACP] + H+ + lauric acid  (cytosol)
   Genes: OLAH or FASN
   KEGG R04014; MetaNetX MNXR108591 Closed in the default model.

3. MAR02150, EC 2.3.1.85
   [ACP] + acetyl-CoA => acetyl-[ACP] + CoA  (cytosol)
   Genes: FASN
   Evidence: PMID 11750882, 4452359, 6137188, 7567999, 7834997, 8962082
   KEGG R01624; MetaNetX MNXR95376 Closed in the default model.

4. MAR02151, EC 2.3.1.85, 2.3.1.39
   [ACP] + malonyl-CoA => CoA + malonyl-[ACP]  (cytosol)
   Genes: MCAT or FASN
   Evidence: PMID 11750882, 12882974, 4452359, 6137188, 7567999, 7834997, 8962082
   KEGG R01626; MetaNetX MNXR101421 Closed in the default model.

5. 3-Oxoacyl-Acp Synthase, Mitochondrial Polyunsaturated Fatty Acid Biosynthesis (MAR02322), EC 2.3.1.85
   H+ + hexadecanoyl-[ACP] + malonyl-[ACP] => [ACP] + CO2 + 3-Oxostearoyl-ACP  (cytosol)
   Genes: OXSM
   Evidence: PMID 11750882, 4452359, 6137188, 7567999, 7834997, 8962082 Closed in the default model.

6. Fatty Acid Synthase Polyunsaturated Fatty Acid Biosynthesis (MAR02323), EC 2.3.1.85
   H+ + NADPH + 3-Oxostearoyl-ACP => NADP+ + 3-Hydroxystearoyl-ACP  (cytosol)
   Genes: FASN
   Evidence: PMID 11750882, 4452359, 6137188, 7567999, 7834997, 8962082 Closed in the default model.

7. Fatty Acid Synthase Polyunsaturated Fatty Acid Biosynthesis (MAR02325), EC 2.3.1.85
   3-Hydroxystearoyl-ACP => H2O + (2E)-Octadecenoyl-ACP  (cytosol)
   Genes: FASN
   Evidence: PMID 7567999 Closed in the default model.

8. Fatty Acid Synthase Polyunsaturated Fatty Acid Biosynthesis (MAR02327), EC 2.3.1.85
   H+ + NADPH + (2E)-Octadecenoyl-ACP => NADP+ + Stearoyl-ACP  (cytosol)
   Genes: FASN
   Evidence: PMID 7567999 Closed in the default model.

9. Oleoyl-Acp Hydrolase (MAR02329), EC 2.3.1.85
   H2O + Stearoyl-ACP => [ACP] + H+ + stearate  (cytosol)
   Genes: OLAH
   Evidence: PMID 7567999 Closed in the default model.

10. MAR02177, EC 3.1.2.14, 2.3.1.85
   H2O + tetradecanoyl-[ACP] => [ACP] + H+ + myristic acid  (cytosol)
   Genes: OLAH or FASN
   KEGG R08159; MetaNetX MNXR111736 Closed in the default model.

11. MAR02182, EC 3.1.2.14, 2.3.1.85
   H2O + hexadecanoyl-[ACP] => [ACP] + H+ + palmitate  (cytosol)
   Genes: OLAH or FASN
   Evidence: PMID 7567999
   KEGG R01706; MetaNetX MNXR107135, MNXR99097 Closed in the default model.

12. Fas180 (MAR11305), EC 2.7.1.91
   3 H+ + malonyl-CoA + 2 NADPH + palmitate => CO2 + CoA + H2O + 2 NADP+ + stearate  (cytosol)
   Evidence: PMID 22041191
   MetaNetX MNXR99402 Closed in the default model.

13. MAR02248, EC 3.1.2.14, 2.3.1.85
   H2O + tridecanoyl-[ACP] => [ACP] + H+ + tridecylic acid  (cytosol)
   Genes: OLAH or FASN Closed in the default model.

14. MAR02253, EC 3.1.2.14, 2.3.1.85
   H2O + pentadecanoyl-[ACP] => [ACP] + H+ + pentadecylic acid  (cytosol)
   Genes: OLAH or FASN Closed in the default model.

15. MAR02258, EC 3.1.2.14, 2.3.1.85
   H2O + heptadecanoyl-[ACP] => [ACP] + H+ + margaric acid  (cytosol)
   Genes: OLAH or FASN Closed in the default model.

16. Fatty Acyl Coenzyme A Desaturase (N-C18:2CoA -> N-C18:3CoA) (MAR00145), EC 1.14.19.1
   H+ + linolenoyl-CoA + NADH + O2 => (6Z,9Z,12Z,15Z)-octadecatetraenoyl-CoA + 2 H2O + NAD+  (cytosol)
   Genes: FADS2
   MetaNetX MNXR97241 Closed in the default model.

17. Fatty-Acyl Coenzyme A Elongation (N-C20:4CoA) (MAR00745), EC 2.3.1.86
   (6Z,9Z,12Z,15Z)-octadecatetraenoyl-CoA + 5 H+ + malonyl-CoA + 4 NADPH + O2 => (8Z,11Z,14Z,17Z)-eicosatetraenoyl-CoA + CO2 + CoA + 3 H2O + 4 NADP+  (cytosol)
   Genes: ELOVL5 or ELOVL4 or ELOVL6 or ELOVL2
   Evidence: PMID 11138005, 15189125
   MetaNetX MNXR99220 Closed in the default model.

18. Fatty Acyl Coenzyme A Desaturase (N-C20:4CoA -> N-C20:5CoA) (MAR00186), EC 1.14.19.1
   (8Z,11Z,14Z,17Z)-eicosatetraenoyl-CoA + H+ + NADH + O2 => (5Z,8Z,11Z,14Z,17Z)-eicosapentaenoyl-CoA + 2 H2O + NAD+  (cytosol)
   Genes: FADS1
   MetaNetX MNXR97251 Closed in the default model.

19. Fatty-Acyl Coenzyme A Elongation (N-C20:5CoA) (MAR00749), EC 2.3.1.86
   (5Z,8Z,11Z,14Z,17Z)-eicosapentaenoyl-CoA + 5 H+ + malonyl-CoA + 4 NADPH + O2 => (7Z,10Z,13Z,16Z,19Z)-docosapentaenoyl-CoA + CO2 + CoA + 3 H2O + 4 NADP+  (cytosol)
   Genes: ELOVL5 or ELOVL4 or ELOVL6 or ELOVL2
   Evidence: PMID 11138005, 15189125
   MetaNetX MNXR99224 Closed in the default model.

20. Fatty Acyl Coenzyme A Desaturase (N-C18:2CoA -> N-C18:3CoA) (MAR00152), EC 1.14.99.25
   H+ + linoleoyl-CoA + NADH + O2 => gamma-linolenoyl-CoA + 2 H2O + NAD+  (cytosol)
   Genes: FADS2 or FADS1
   MetaNetX MNXR97249

21. Fatty-Acyl Coenzyme A Elongation (N-C18:3CoA) (MAR00743), EC 2.3.1.86
   gamma-linolenoyl-CoA + 5 H+ + malonyl-CoA + 4 NADPH + O2 => CO2 + CoA + dihomo-gamma-linolenoyl-CoA + 3 H2O + 4 NADP+  (cytosol)
   Genes: ELOVL5 or ELOVL4 or ELOVL6 or ELOVL2
   Evidence: PMID 11138005, 15189125
   MetaNetX MNXR99218 Closed in the default model.

22. Fatty Acyl Coenzyme A Desaturase (N-C20:3CoA -> N-C20:4CoA) (MAR00181), EC 1.14.19.1
   dihomo-gamma-linolenoyl-CoA + H+ + NADH + O2 => arachidonyl-CoA + 2 H2O + NAD+  (cytosol)
   Genes: FADS1
   MetaNetX MNXR97250 Closed in the default model.

23. Fatty-Acyl Coenzyme A Elongation (N-C20:4CoA) (MAR00747), EC 2.3.1.86
   arachidonyl-CoA + 5 H+ + malonyl-CoA + 4 NADPH + O2 => (7Z,10Z,13Z,16Z)-docosatetraenoyl-CoA + CO2 + CoA + 3 H2O + 4 NADP+  (cytosol)
   Genes: ELOVL5 or ELOVL4 or ELOVL6 or ELOVL2
   Evidence: PMID 11138005, 15189125
   MetaNetX MNXR99222 Closed in the default model.

24. Fatty Acyl Coenzyme A Desaturase (N-C22:4CoA -> N-C22:5CoA) (MAR00205), EC 1.14.19.1
   H+ + NADH + O2 + (7Z,10Z,13Z,16Z)-docosatetraenoyl-CoA => (4Z,7Z,10Z,13Z,16Z)-docosapentaenoyl-CoA + 2 H2O + NAD+  (peroxisome)
   MetaNetX MNXR97252 Closed in the default model.

25. Fatty Acyl Coenzyme A Desaturase (N-C22:5CoA -> N-C22:6CoA) (MAR00218), EC 1.14.19.1
   H+ + NADH + O2 + (7Z,10Z,13Z,16Z,19Z)-docosapentaenoyl-CoA => (4Z,7Z,10Z,13Z,16Z,19Z)-docosahexaenoyl-CoA + 2 H2O + NAD+  (peroxisome)
   MetaNetX MNXR97253 Closed in the default model.

26. Fatty Acyl Coenzyme A Synthase (N-C8:0CoA), Lumped Reaction (MAR01036), EC 2.3.1.86
   acetyl-CoA + 9 H+ + 3 malonyl-CoA + 6 NADPH => 3 CO2 + 3 CoA + 3 H2O + 6 NADP+ + octanoyl-CoA  (cytosol)
   Genes: FASN
   Evidence: PMID 11756679, 15507492, 2669958
   MetaNetX MNXR99415 Closed in the default model.

27. Fatty Acyl Coenzyme A Synthase (N-C10:0CoA) (MAR01012), EC 2.3.1.86
   3 H+ + malonyl-CoA + 2 NADPH + octanoyl-CoA => CO2 + CoA + decanoyl-CoA + H2O + 2 NADP+  (cytosol)
   Evidence: PMID 11756679, 15507492, 2669958
   MetaNetX MNXR99385 Closed in the default model.

28. Fatty-Acyl Coenzyme A Synthase (N-C12:0CoA) (MAR01019), EC 2.3.1.86
   decanoyl-CoA + 3 H+ + malonyl-CoA + 2 NADPH => CO2 + CoA + H2O + lauroyl-CoA + 2 NADP+  (cytosol)
   Evidence: PMID 11756679, 15507492
   MetaNetX MNXR99389 Closed in the default model.

29. Fatty-Acyl Coenzyme A Synthase (N-C14:0CoA) (MAR01024), EC 2.3.1.86
   3 H+ + lauroyl-CoA + malonyl-CoA + 2 NADPH => CO2 + CoA + H2O + myristoyl-CoA + 2 NADP+  (cytosol)
   Evidence: PMID 11756679, 15507492, 2669958
   MetaNetX MNXR99393 Closed in the default model.

30. Fatty-Acyl Coenzyme A Synthase (N-C16:0CoA) (MAR01031), EC 2.3.1.86
   3 H+ + malonyl-CoA + myristoyl-CoA + 2 NADPH => CO2 + CoA + H2O + 2 NADP+ + palmitoyl-CoA  (cytosol)
   Evidence: PMID 11756679, 15507492, 2669958
   MetaNetX MNXR99399 Closed in the default model.

31. Palmitoyl Coenzyme A Desaturase (N-C16:0CoA -> N-C16:1CoA) (MAR00144), EC 1.14.19.1
   H+ + NADH + O2 + palmitoyl-CoA => 2 H2O + NAD+ + palmitoleoyl-CoA  (cytosol)
   Genes: SCD
   Evidence: PMID 14967823
   MetaNetX MNXR97239 Closed in the default model.

32. RE3241C (MAR03618), EC 2.3.1.16
   H+ + malonyl-CoA + palmitoleoyl-CoA => CO2 + CoA + 3-Oxo-Cis-9-Octadecenoyl Coenzyme A  (cytosol)
   Genes: ELOVL5 or ELOVL4 or ELOVL6 or ELOVL2
   Evidence: PMID 10970790
   MetaNetX MNXR103846 Closed in the default model.

33. RE3242C (MAR03620), EC 2.3.1.16
   H+ + NADPH + 3-Oxo-Cis-9-Octadecenoyl Coenzyme A => NADP+ + 3(S)-Hydroxy-Cis-9-Octadecenoyl Coenzyme A  (cytosol)
   Evidence: PMID 10970790
   MetaNetX MNXR103847 Closed in the default model.

34. RE3243C (MAR03623), EC 4.2.1.17
   3(S)-Hydroxy-Cis-9-Octadecenoyl Coenzyme A => H2O + Trans,Cis-2,9-Octadecadienoyl Coenzyme A  (cytosol)
   Evidence: PMID 10970790, 11567032, 2114179
   MetaNetX MNXR103848 Closed in the default model.

35. RE3244C (MAR03745), EC 5.1.99.4
   H+ + NADPH + Trans,Cis-2,9-Octadecadienoyl Coenzyme A => NADP+ + oleoyl-CoA  (cytosol)
   Evidence: PMID 10970790
   MetaNetX MNXR103849 Closed in the default model.

36. Fatty Acyl Coenzyme A Desaturase (N-C18:1CoA -> N-C18:2CoA) (MAR00149), EC 1.14.99.25
   H+ + NADH + O2 + oleoyl-CoA => (6Z,9Z)-octadecadienoyl-CoA + 2 H2O + NAD+  (cytosol)
   Genes: FADS2
   MetaNetX MNXR97246 Closed in the default model.

37. Fatty-Acyl Coenzyme A Synthase (N-C18:0CoA) (MAR01032), EC 2.3.1.86
   3 H+ + malonyl-CoA + 2 NADPH + palmitoyl-CoA => CO2 + CoA + H2O + 2 NADP+ + stearoyl-CoA  (cytosol)
   Evidence: PMID 11756679, 15507492, 2669958
   MetaNetX MNXR99405 Closed in the default model.

38. Stearoyl Coenzyme A Desaturase (N-C18:0CoA -> N-C18:1CoA) (MAR00146), EC 1.14.19.1
   H+ + NADH + O2 + stearoyl-CoA => 2 H2O + NAD+ + oleoyl-CoA  (cytosol)
   Genes: SCD
   Evidence: PMID 14967823
   MetaNetX MNXR97243 Closed in the default model.

39. Stearoyl Coenzyme A Desaturase (N-C18:0CoA -> N-C18:1CoA) (MAR00147), EC 1.14.19.1
   H+ + NADH + O2 + stearoyl-CoA => 2 H2O + NAD+ + 11-Octadecenoyl Coenzyme A  (cytosol)
   Genes: SCD
   Evidence: PMID 14967823
   MetaNetX MNXR97244

40. Fatty Acyl Coenzyme A Desaturase (N-C18:1CoA -> N-C18:2CoA) (MAR00150), EC 1.14.19.1
   H+ + NADH + O2 + 11-Octadecenoyl Coenzyme A => (6Z,9Z)-octadecadienoyl-CoA + 2 H2O + NAD+  (cytosol)
   Genes: FADS2
   MetaNetX MNXR97247 Closed in the default model.

41. Stearoyl Coenzyme A Desaturase (N-C18:0CoA -> N-C18:1CoA) (MAR00148), EC 1.14.19.1
   H+ + NADH + O2 + stearoyl-CoA => (2E)-octadecenoyl-CoA + 2 H2O + NAD+  (cytosol)
   Genes: SCD
   Evidence: PMID 14967823
   MetaNetX MNXR97245 Closed in the default model.

42. Fatty Acyl Coenzyme A Desaturase (N-C18:1CoA -> N-C18:2CoA) (MAR00151), EC 1.14.99.25
   (2E)-octadecenoyl-CoA + H+ + NADH + O2 => (6Z,9Z)-octadecadienoyl-CoA + 2 H2O + NAD+  (cytosol)
   Genes: FADS2
   MetaNetX MNXR97248 Closed in the default model.

43. Desaturation of Myristic Acid to 9-Tetradecenoic Acid (MAR09938), EC 1.14.19.1
   H+ + myristoyl-CoA + NADH + O2 => 2 H2O + NAD+ + Tetradecenoyl Coenzyme A (N-C14:1)  (cytosol)
   Genes: FADS2 Closed in the default model.

44. B-Ketoacyl Synthetase (Palmitate, N-C16:0) (MAR01471), EC 2.3.1.85
   acetyl-CoA + 20 H+ + 7 malonyl-CoA + 14 NADPH => 7 CO2 + 8 CoA + 6 H2O + 14 NADP+ + palmitate  (cytosol)
   Evidence: PMID 11756679, 15507492, 2669958
   MetaNetX MNXR100924 Closed in the default model.

45. (3R)-3-Hydroxytetradecanoyl-[Acyl-Carrier-Protein]:NADP+ Oxidoreductase Fatty Acid Biosynthesis (MAR02185), EC 2.3.1.85
   HMA + NADP+ => 3-oxotetradecanoyl-[ACP] + H+ + NADPH  (cytosol)
   Genes: FASN
   Evidence: PMID 11750882, 4452359, 6137188, 7567999, 7834997, 8962082 Closed in the default model.

46. RE0569E (MAR02494)
   H+ + malonyl-CoA + eicosanoyl-CoA => CO2 + CoA + 3-oxodocosanoyl-CoA  (extracellular)
   Genes: LOXL2
   Evidence: PMID 10479480
   Rhea 35328, 35327; MetaNetX MNXR103454 Closed in the default model.

47. RE3241R (MAR03619), EC 2.3.1.16
   H+ + malonyl-CoA + palmitoleoyl-CoA => CO2 + CoA + 3-Oxo-Cis-9-Octadecenoyl Coenzyme A  (endoplasmic reticulum)
   Genes: ELOVL5 or ELOVL1 or ELOVL6 or ELOVL2
   Evidence: PMID 10970790
   MetaNetX MNXR103846

48. RE3242R (MAR03621), EC 4.2.1.17
   H+ + NADPH + 3-Oxo-Cis-9-Octadecenoyl Coenzyme A <=> NADP+ + 3(S)-Hydroxy-Cis-9-Octadecenoyl Coenzyme A  (endoplasmic reticulum)
   Genes: ELOVL1
   Evidence: PMID 10970790
   MetaNetX MNXR103847

49. RE3243R (MAR03624), EC 4.2.1.17
   3(S)-Hydroxy-Cis-9-Octadecenoyl Coenzyme A <=> H2O + Trans,Cis-2,9-Octadecadienoyl Coenzyme A  (endoplasmic reticulum)
   Genes: ELOVL1
   Evidence: PMID 10970790, 11567032, 2114179
   MetaNetX MNXR103848

50. RE3244R (MAR03749)
   H+ + NADPH + Trans,Cis-2,9-Octadecadienoyl Coenzyme A <=> NADP+ + oleoyl-CoA  (endoplasmic reticulum)
   Genes: ELOVL1
   Evidence: PMID 10970790
   MetaNetX MNXR103849

51. RE3224R (MAR03604)
   H+ + malonyl-CoA + oleoyl-CoA => CO2 + CoA + 3-oxo-11-cis-eicosenoyl-CoA  (endoplasmic reticulum)
   Genes: ELOVL5 or ELOVL1 or ELOVL6 or ELOVL2
   Evidence: PMID 10970790
   MetaNetX MNXR103830

52. RE3227R (MAR03607)
   H+ + NADPH + 3-oxo-11-cis-eicosenoyl-CoA <=> NADP+ + 3(S)-hydroxy-11-cis-eicosenoyl-CoA  (endoplasmic reticulum)
   Genes: ELOVL1
   Evidence: PMID 10970790
   MetaNetX MNXR103833

53. RE3228R (MAR03608)
   3(S)-hydroxy-11-cis-eicosenoyl-CoA <=> H2O + trans,cis-2,11-eicosadienoyl-CoA  (endoplasmic reticulum)
   Genes: ELOVL1
   Evidence: PMID 10970790
   MetaNetX MNXR103834

54. RE3229R (MAR03609)
   H+ + NADPH + trans,cis-2,11-eicosadienoyl-CoA <=> (11Z)-eicosenoyl-CoA + NADP+  (endoplasmic reticulum)
   Genes: ELOVL1
   Evidence: PMID 10970790
   MetaNetX MNXR103835

55. RE3225R (MAR03605)
   (11Z)-eicosenoyl-CoA + H+ + malonyl-CoA => CO2 + CoA + 3-oxo-13cis-docosenoyl-CoA  (endoplasmic reticulum)
   Genes: ELOVL5 or ELOVL1 or ELOVL6 or ELOVL2
   Evidence: PMID 10970790
   MetaNetX MNXR103831

56. RE3230R (MAR03610)
   H+ + NADPH + 3-oxo-13cis-docosenoyl-CoA <=> NADP+ + 3(S)-hydroxy-13-cis-docosenoyl-CoA  (endoplasmic reticulum)
   Genes: ELOVL1
   Evidence: PMID 10970790
   MetaNetX MNXR103836

57. RE3231R (MAR03611)
   3(S)-hydroxy-13-cis-docosenoyl-CoA <=> H2O + trans,cis-2,13-docosadienoyl-CoA  (endoplasmic reticulum)
   Genes: ELOVL1
   Evidence: PMID 10970790
   MetaNetX MNXR103837

58. RE3232R (MAR03612)
   H+ + NADPH + trans,cis-2,13-docosadienoyl-CoA <=> (13Z)-docosenoyl-CoA + NADP+  (endoplasmic reticulum)
   Genes: ELOVL1
   Evidence: PMID 10970790
   MetaNetX MNXR103838

59. RE3226R (MAR03606)
   (13Z)-docosenoyl-CoA + H+ + malonyl-CoA => CO2 + CoA + 3-oxo-cis-15-tetracosaenoyl-CoA  (endoplasmic reticulum)
   Genes: ELOVL5 or ELOVL1 or ELOVL6 or ELOVL2
   Evidence: PMID 10970790
   MetaNetX MNXR103832

60. RE3234R (MAR03615), EC 1.1.1.35
   H+ + NADPH + 3-oxo-cis-15-tetracosaenoyl-CoA <=> NADP+ + 3(S)-hydroxy-cis-15-tetracosaenoyl-CoA  (endoplasmic reticulum)
   Genes: ELOVL1
   Evidence: PMID 10970790
   MetaNetX MNXR103840

61. RE3235R (MAR03616), EC 1.1.1.35
   3(S)-hydroxy-cis-15-tetracosaenoyl-CoA <=> H2O + trans,cis-2,15-tetracosadienoyl-CoA  (endoplasmic reticulum)
   Genes: ELOVL1
   Evidence: PMID 10970790
   MetaNetX MNXR103841

62. RE3236R (MAR03617)
   H+ + NADPH + trans,cis-2,15-tetracosadienoyl-CoA <=> (15Z)-tetracosenoyl-CoA + NADP+  (endoplasmic reticulum)
   Genes: ELOVL1
   Evidence: PMID 10970790
   MetaNetX MNXR103842